A KEGG organism pathway
Organism: Sinorhizobium meliloti BL225C (Prokaryotes > Bacteria > Alphaproteobacteria > Sinorhizobium)
Genes are placed on KEGG's reference pathway by orthology. The organism may not use every step.
Only part of this genome's gene assignments is listed here.

## Genes
SinmeB_0812: Polyphosphate kinase [K00937; EC 2.7.4.1]
SinmeB_3348: Polyribonucleotide nucleotidyltransferase [K00962; EC 2.7.7.8]
SinmeB_1073: Enolase [K01689; EC 4.2.1.11]
SinmeB_1199: ATP-dependent DNA helicase, RecQ family [K03654; EC 5.6.2.4]
SinmeB_2145: ATP-dependent DNA helicase RecQ [K03654; EC 5.6.2.4]
SinmeB_1094: Protein hfq [K03666]
SinmeB_0822: 60 kDa chaperonin [K04077; EC 5.6.1.7]
SinmeB_5464: 60 kDa chaperonin [K04077; EC 5.6.1.7]
SinmeB_0955: ribonuclease, Rne/Rng family [K08300; EC 3.1.26.12]

The pathway described above: RNA degradation - Sinorhizobium meliloti BL225C
KEGG pathway smq03018
Class: Genetic Information Processing > Folding, sorting and degradation

The correct processing, quality control and turnover of cellular RNA molecules are critical to many aspects in the expression of genetic information. In eukaryotes, two major pathways of mRNA decay exist and both pathways are initiated by poly(A) shortening of the mRNA. In the 5' to 3' pathway, this is followed by decapping which then permits the 5' to 3' exonucleolytic degradation of transcripts. In the 3' to 5' pathway, the exosome, a large multisubunit complex, plays a key role. The exosome exists in archaeal cells, too. In bacteria, endoribonuclease E, a key enzyme involved in RNA decay and processing, organizes a protein complex called degradosome. RNase E or R interacts with the phosphate-dependent exoribonuclease polynucleotide phosphorylase, DEAD-box helicases, and additional factors in the RNA-degrading complex.
